Methionine and cysteine metabolism in Bacteroides sp 20 3
Subsystem of AGORA2 Bacteroides sp 20 3, a genome-scale metabolic model of Bacteroides sp 20 3, version 2.01. It holds 15 reactions and 20 genes.

- S-Adenosyl-L-homocysteine + H2O <=> Adenosine + L-homocysteine in the cytosol. Adenosylhomocysteinase (EC 3.3.1.1), encoded by 469591.4.peg.4714. MetaNetX MNXR578.
- O-Acetyl-L-homoserine + Reduced thioredoxin + thiosulfate(2-) <=> Acetate + H+ + L-homocysteine + Sulfite + Oxidized thioredoxin in the cytosol. O-Acetyl-L-homoserine acetate-lyase (EC 2.5.1.49), encoded by 469591.4.peg.3350 or 469591.4.peg.858. MetaNetX MNXR93985.
- O-Acetyl-L-serine + Reduced thioredoxin + thiosulfate(2-) <=> Acetate + L-cysteine + H+ + Sulfite + Oxidized thioredoxin in the cytosol. cysteine synthase (Thiosulfate) (EC 2.5.1.47), encoded by 469591.4.peg.2852. MetaNetX MNXR82091.
- L-Methionine Sulfoxide + Reduced thioredoxin <=> H2O + L-methionine + Oxidized thioredoxin in the cytosol. L-methionine-S-oxide reductase, reversible (EC 1.8.4.13, 1.8.4.14), encoded by 469591.4.peg.3919. MetaNetX MNXR83306.
- ATP + H2O + L-methionine => S-Adenosyl-L-methionine + phosphate + Diphosphate in the cytosol. Methionine Adenosyltransferase (EC 2.5.1.6), encoded by 469591.4.peg.4518. Rhea 21083; KEGG R00177; MetaNetX MNXR101407.
- 5-Methyltetrahydrofolate + L-homocysteine <=> H+ + L-methionine + 5,6,7,8-Tetrahydrofolate in the cytosol. 5-MethyltetrahydrofolateL-homocysteine S-methyltransferase (EC 2.1.1.13), encoded by 469591.4.peg.3703. MetaNetX MNXR3495.
- L-homocysteine + L-serine => L-cystathionine + H2O in the cytosol. Cystathionine Beta-Synthase (EC 4.2.1.22), encoded by 469591.4.2852_5.peg. Rhea 10115; KEGG R01290; MetaNetX MNXR97019.
- L-cystathionine + H2O => 2-Oxobutanoate + L-cysteine + Ammonium in the cytosol. Cystathionine G-Lyase (EC 4.4.1.1), no gene assigned. Rhea 14008; KEGG R01001; MetaNetX MNXR97012.
- L-cystathionine + H2O => L-homocysteine + Ammonium + Pyruvate in the cytosol. cystathionine b-lyase (EC 4.4.1.8), encoded by 469591.4.2838.peg. MetaNetX MNXR93712.
- O-Acetyl-L-homoserine + Hydrogen sulfide => Acetate + H+ + L-homocysteine in the cytosol. O-acetylhomoserine (thiol)-lyase (EC 2.5.1.49), encoded by 469591.4.3350.peg or 469591.4.858.peg. MetaNetX MNXR30666.
- L-homoserine + Succinyl-CoA => CoA + O-Succinyl-L-homoserine in the cytosol. homoserine O-succinyltransferase (EC 2.3.1.46), encoded by 469591.4.2200.peg. MetaNetX MNXR3051.
- Hydrogen sulfide + O-Succinyl-L-homoserine => H+ + L-homocysteine + Succinate in the cytosol. O-succinylhomoserine lyase (H2S), irreversible (EC 4.2.99.9), encoded by 469591.4.peg.3350 or 469591.4.peg.858. MetaNetX MNXR32404.
- Acetyl-CoA + L-serine => O-Acetyl-L-serine + CoA in the cytosol. Serine acetyltransferase (EC 2.3.1.30), encoded by 469591.4.1777_4.peg or 469591.4.1808_4.peg or 469591.4.2714_1.peg or 469591.4.4335_4.peg or 469591.4.4339_3.peg or 469591.4.441_4.peg or 469591.4.82_1.peg. MetaNetX MNXR4808.
- O-Acetyl-L-serine + Hydrogen sulfide => Acetate + L-cysteine + H+ in the cytosol. cysteine synthase (EC 2.5.1.47), encoded by 469591.4.2852_5.peg. MetaNetX MNXR30965.
- L-serine => Ammonium + Pyruvate in the cytosol. L-Serine Ammonia-Lyase Ec:4.3.1.17, encoded by 469591.4.peg.2371. MetaNetX MNXR84190.